One subsystem of SRR22360830_bin.16 (ParkinsonLab/Chicken_microbiome), a genome-scale metabolic model of an organism or community that the file does not name: 5 reactions and 2 genes.

1. D-Fructose-1,6-bisphosphate 1-phosphohydrolase, EC 3.1.3.11
   H2O + D-fructose-1,6-bisphosphate → Phosphate + D-fructose-6-phosphate  (cytosol)
   Genes: k141_2245_1806_3755

2. ATP:3-phospho-D-glycerate 1-phosphotransferase, EC 2.7.2.3
   ATP + 3-Phosphoglycerate ⇌ ADP + 1,3-Bisphospho-D-glycerate  (cytosol)
   Genes: k141_62041_1235_2422

3. ATP:D-tagatose-6-phosphate 1-phosphotransferase, EC 2.7.1.56
   ATP + D-Tagatose 6-phosphate → H+ + ADP + D-Tagatose 1,6-biphosphate  (cytosol)

4. beta-D-Fructose 1,6-bisphosphate 1-phosphohydrolase, EC 3.1.3.11
   H2O + 1,6-di-O-phosphonato-beta-D-fructofuranose → Phosphate + 6-O-phosphonato-beta-D-fructofuranose  (cytosol)
   Genes: k141_2245_1806_3755

5. Fructose-bisphosphatase, EC 3.1.3.11
   H2O + 1,6-di-O-phosphonato-beta-D-fructofuranose → Phosphate + D-fructose-6-phosphate  (cytosol)
   Genes: k141_2245_1806_3755

Subsystem: glycolysis I (from glucose 6-phosphate)